Microcystis_aeruginosa_PCC_7941_net_KBase_model (jackmeersman/ComputationalBiologyResearch): genome-scale metabolic model of Microcystis aeruginosa PCC 7941
File Microcystis_aeruginosa_PCC_7941.xml in the GitHub repository jackmeersman/ComputationalBiologyResearch.

The model has 1245 reactions, 1372 metabolites and 773 genes. Metabolites by compartment: cytosol_0 1230, extracellular_0 142.
The model file names no subsystems; reactions are grouped by the subsystem or pathway that their identifiers have in BiGG, VMH, KEGG or MetaCyc, so a group may be only a fragment of its pathway.

Subsystems (reactions, genes):
- Reactions with no subsystem: 328, 303
- Transport: 83, 95
- Exchange and demand reactions: 73, 0
- Porphyrin and chlorophyll metabolism: 52, 48
- Purine metabolism: 44, 46
- Pyrimidine metabolism: 38, 38
- Fatty acid biosynthesis: 27, 39
- Arginine and proline metabolism: 26, 25
- Glycolysis / Gluconeogenesis: 23, 34
- Cysteine and methionine metabolism: 21, 25
- Glycine, serine and threonine metabolism: 20, 28
- Metabolism of xenobiotics by cytochrome P450: 19, 3
- Folate biosynthesis: 18, 23
- Phenylalanine, tyrosine and tryptophan biosynthesis: 18, 20
- Ubiquinone and other terpenoid-quinone biosynthesis: 17, 20
- Lipopolysaccharide biosynthesis: 16, 7
- Alanine, aspartate and glutamate metabolism: 15, 26
- Histidine metabolism: 14, 14
- Terpenoid backbone biosynthesis: 14, 11
- Nicotinate and nicotinamide metabolism: 13, 14
- Amino sugar and nucleotide sugar metabolism: 12, 14
- Vitamin B6 metabolism: 11, 8
- Pantothenate and CoA biosynthesis: 11, 8
- Pentose phosphate pathway: 11, 13
- Carotenoid biosynthesis: 10, 3
- One carbon pool by folate: 10, 5
- Valine, leucine and isoleucine biosynthesis: 10, 7
- Glyoxylate and dicarboxylate metabolism: 10, 10
- Citrate cycle (TCA cycle): 9, 9
- Propanoate metabolism: 9, 6
- Riboflavin metabolism: 9, 6
- Naphthalene degradation: 8, 4
- Peptidoglycan biosynthesis: 7, 5
- Lysine biosynthesis: 7, 6
- Thiamine metabolism: 7, 6
- Fatty acid elongation: 7, 2
- Pyruvate metabolism: 7, 9
- Glutathione metabolism: 6, 14
- Fructose and mannose metabolism: 6, 9
- Streptomycin biosynthesis: 6, 15
- Starch and sucrose metabolism: 6, 5
- Nitrogen metabolism: 6, 8
- Anthocyanin biosynthesis: 6, 1
- Carbon fixation in photosynthetic organisms: 6, 9
- Pentose and glucuronate interconversions: 5, 5
- Tryptophan metabolism: 5, 2
- Glycerophospholipid metabolism: 5, 4
- Tyrosine metabolism: 5, 5
- beta-Alanine metabolism: 5, 9
- Steroid biosynthesis: 5, 3
- Valine, leucine and isoleucine degradation: 5, 3
- Methane metabolism: 4, 7
- Primary bile acid biosynthesis: 4, 3
- Drug metabolism - cytochrome P450: 4, 3
- Phenylpropanoid biosynthesis: 4, 1
- Inositol phosphate metabolism: 4, 2
- Phenylalanine metabolism: 4, 4
- Retinol metabolism: 4, 3
- D-Glutamine and D-glutamate metabolism: 4, 5
- Biotin metabolism: 4, 3
- Glycerolipid metabolism: 3, 4
- Taurine and hypotaurine metabolism: 3, 3
- Geraniol degradation: 3, 1
- Galactose metabolism: 3, 5
- Drug metabolism - other enzymes: 3, 3
- Lysine degradation: 3, 3
- Chloroalkane and chloroalkene degradation: 3, 6
- Limonene and pinene degradation: 2, 1
- superpathway of chorismate metabolism: 2, 3
- Chlorocyclohexane and chlorobenzene degradation: 2, 1
- Ascorbate and aldarate metabolism: 2, 8
- Carbon fixation pathways in prokaryotes: 2, 3
- Fatty Acid Degradation: 2, 3
- Cyanoamino acid metabolism: 2, 3
- Benzoate degradation: 2, 1
- Ether lipid metabolism: 2, 1
- Polycyclic aromatic hydrocarbon degradation: 2, 1
- Butanoate metabolism: 2, 21
- Lipid A-core biosynthesis (E. coli K-12): 2, 1
- Fluorobenzoate degradation: 2, 2
- adenosylcobalamin biosynthesis II (aerobic): 2, 2
- D-Alanine metabolism: 2, 1
- aerobic respiration I (cytochrome c): 2, 7
- Zeatin biosynthesis: 2, 1
- long-chain fatty acid activation: 2, 20
- Flavone and flavonol biosynthesis: 1, 1
- superpathway of purines degradation in plants: 1, 1
- (aminomethyl)phosphonate degradation: 1, 1
- Phosphonate and phosphinate metabolism: 1, 1
- iron reduction and absorption: 1, 1
- citrate lyase activation: 1, 1
- Butirosin and neomycin biosynthesis: 1, 1
- catechol degradation to beta-ketoadipate: 1, 1
- superpathway of phospholipid biosynthesis I (bacteria): 1, 2
- Clavulanic acid biosynthesis: 1, 1
- Lipoic acid metabolism: 1, 1
- succinoglycan biosynthesis: 1, 2
- Indole alkaloid biosynthesis: 1, 1
- superoxide radicals degradation: 1, 2
- rubber biosynthesis: 1, 1
- erythro-tetrahydrobiopterin biosynthesis I: 1, 1
- formaldehyde oxidation II (glutathione-dependent): 1, 1
- heterolactic fermentation: 1, 1
- superpathway of phospholipid biosynthesis II (plants): 1, 1
- ATP biosynthesis: 1, 5
- Penicillin and cephalosporin biosynthesis: 1, 1
- Caprolactam degradation: 1, 1
- ophiobolin F biosynthesis: 1, 2
- Sulfur metabolism: 1, 1
- enterobacterial common antigen biosynthesis: 1, 2
- Selenocompound metabolism: 1, 1
- Glycosphingolipid biosynthesis - ganglio series: 1, 1
- L-lysine biosynthesis V: 1, 1
- Sesquiterpenoid and triterpenoid biosynthesis: 1, 1
- Atrazine degradation: 1, 2
- arsenic detoxification (mammals): 1, 1
- Aminobenzoate degradation: 1, 11
- superpathway of histidine, purine, and pyrimidine biosynthesis: 1, 1
- sedoheptulose bisphosphate bypass: 1, 2
- pyruvate fermentation to ethanol II: 1, 1
- L-cysteine degradation III: 1, 1
- pentose phosphate pathway (oxidative branch) I: 1, 1
- 2'-deoxymugineic acid phytosiderophore biosynthesis: 1, 2
- L-isoleucine degradation I: 1, 0
- L-leucine degradation I: 1, 0
- D-arabinose degradation II: 1, 0

Biomass reaction GramNegativeBiomass auto biomass: 0.00309647 Tetrahydrofolate + 0.00309647 GSH + 0.010648 phosphatidylethanolamine dioctadecanoyl + 0.00309647 ACP + 0.00309647 CoA + 0.154519 L-Phenylalanine + 35.5403 H2O + 0.0472019 L-Tryptophan + 0.00309647 5-Methyltetrahydrofolate + 0.0136609 dCTP + 0.219088 L-Glutamate + 0.010648 Diisoheptadecanoylphosphatidylglycerol + 0.00309647 Siroheme + 0.0841036 CTP + RNA transcription + 0.285438 L-Lysine + 0.241799 L-Isoleucine + 0.00309647 S-Adenosyl-L-methionine + 0.0250106 core oligosaccharide lipid A + 0.00309647 Co2+ + 0.0792636 L-Histidine + 0.0250106 Peptidoglycan polymer (n subunits) + 0.00309647 Mg + 0.010648 Isoheptadecanoylcardiolipin (B. subtilis) + 40.1102 ATP + 0.00309647 10-Formyltetrahydrofolate + 0.010648 Dianteisoheptadecanoylphosphatidylglycerol + 0.00309647 Pyridoxal phosphate + 0.00309647 Heme + 0.135407 GTP + 0.50987 Glycine + 0.127801 L-Methionine + 0.010648 Diisoheptadecanoylphosphatidylethanolamine + 0.00309647 Fe2+ + 0.246697 L-Arginine + 0.00309647 NAD + 0.219088 L-Glutamine + 0.179456 L-Serine + 0.200831 L-Aspartate + 0.00309647 2-Demethylmenaquinone 8 + 0.00309647 NADP + 0.00309647 Spermidine + 0.0908319 UTP + 0.00309647 K+ + 0.00309647 Sulfate + 0.00309647 fe3 + 0.00309647 Calomide + 0.00309647 Ubiquinone-8 + 0.00309647 Riboflavin + 0.00309647 Cl- + 0.010648 Anteisoheptadecanoylcardiolipin (B. subtilis) + 0.211073 L-Threonine + 0.00309647 Menaquinone 8 + DNA replication + 0.00309647 Cu2+ + 0.0183829 TTP + 0.120677 L-Tyrosine + 0.375389 L-Leucine + 0.184355 L-Proline + Protein biosynthesis + 0.010648 Phosphatidylglycerol dioctadecanoyl + 0.0250106 Bactoprenyl diphosphate + 0.00309647 Ca2+ + 0.00309647 Putrescine + 0.010648 Stearoylcardiolipin (B. subtilis) + 0.0183829 dATP + 0.010648 Dianteisoheptadecanoylphosphatidylethanolamine + 0.00309647 Mn2+ + 0.00309647 FAD + 0.0761465 L-Cysteine + 0.0136609 dGTP + 0.352233 L-Valine + 0.200831 L-Asparagine + 0.427934 L-Alanine + 0.00309647 Zn2+ + 0.00309647 TPP => 40 H+ + 0.00309647 apo-ACP + 0.484606 PPi + 0.0250106 Peptidoglycan polymer (n-1 subunits) + 0.00309647 Dimethylbenzimidazole + 39.9969 Phosphate + Biomass + 40 ADP + 0.00309647 Cobinamide